One subsystem of The Consensus Genome-Scale Metabolic Model of Yeast (hongzhonglu/digital_cell_course), a genome-scale metabolic model of Saccharomyces cerevisiae S288C: 10 reactions and 7 genes.

- H+ + indol-3-ylacetaldehyde + NADH => NAD + tryptophol in the cytoplasm. aldehyde dehydrogenase (tryptophol, NAD) (EC 1.1.1.-, 1.1.1.1, 1.1.1.284), encoded by ADH5 [YBR145W] or SFA1 [YDL168W] or ADH1 [YOL086C]. PMID 12702265.
- H+ + indol-3-ylacetaldehyde + NADH => NAD + tryptophol in the mitochondrion. aldehyde dehydrogenase (tryptophol, NAD) (EC 1.1.1.1), encoded by ADH4 [YGL256W] or ADH3 [YMR083W]. PMID 12499363.
- formaldehyde + glutathione + NAD => H+ + NADH + S-formylglutathione in the cytoplasm. formaldehyde dehydrogenase (EC 1.1.1.-, 1.1.1.1, 1.1.1.284), encoded by SFA1 [YDL168W].
- 3-(4-hydroxyphenyl)pyruvate + L-glutamate <=> 2-oxoglutarate + L-tyrosine in the cytoplasm. tyrosine transaminase (EC 2.6.1.39, 2.6.1.57), encoded by ARO8 [YGL202W]. PMID 9491082, 9491083.
- 3-(4-hydroxyphenyl)pyruvate + L-glutamate => 2-oxoglutarate + L-tyrosine in the peroxisome. tyrosine transaminase (EC 2.6.1.1), encoded by AAT2 [YLR027C].
- H2O + O(4)-phospho-L-tyrosine => L-tyrosine + phosphate in the cytoplasm. acid phosphatase / phosphotransferase, no gene assigned. added after the Biolog update (PR #149); rhea:30863;O(4)-phospho-L-tyrosine_P Source
- 3-(4-hydroxyphenyl)pyruvate + oxygen => CO2 + homogentisate in the cytoplasm. 4-Hydroxyphenylpyruvate:oxygen oxidoreductase (hydroxylating,decarboxylating) (EC 1.13.11.27), no gene assigned. added after the Biolog update (PR #149); rhea:16189;L-tyrosine_N Source
- oxygen + homogentisate => H+ + 4-maleylacetoacetate in the cytoplasm. Homogentisate:oxygen 1,2-oxidoreductase (decyclizing) (EC 1.13.11.5), no gene assigned. added after the Biolog update (PR #149); rhea:15449;L-tyrosine_N Source
- 4-maleylacetoacetate => 4-fumarylacetoacetate in the cytoplasm. 4-Maleylacetoacetate cis-trans-isomerase (EC 5.2.1.2), no gene assigned. added after the Biolog update (PR #149); rhea:14817;L-tyrosine_N Source
- H2O + 4-fumarylacetoacetate => fumarate + H+ + acetoacetate in the cytoplasm. 4-fumarylacetoacetate fumarylhydrolase (EC 3.7.1.2), no gene assigned. added after the Biolog update (PR #149); rhea:10244;L-tyrosine_N Source

Subsystem: Tyrosine metabolism